KB1 (AGStecher/OMM12-Resource): ethylbenzene degradation (anaerobic)
Organism: Enterococcus faecalis
19 reactions and 1 gene.

1. Succinyl-CoA:acetyl-CoA C-acyltransferase (rxn00598_c0), EC 2.3.1.9, 2.3.1.16
   CoA + 3-Oxoadipyl-CoA -> Acetyl-CoA + Succinyl-CoA  (cytosol)
   Genes: QQR12065_1

2. acetyl-CoA:propanoyl-CoA 2-C-acetyltransferase (rxn00676_c0), EC 2.3.1.9, 2.3.1.16
   Acetyl-CoA + Propionyl-CoA <-> CoA + 2-Methylacetoacetyl-CoA  (cytosol)
   Genes: QQR12065_1

3. butanoyl-CoA:acetyl-CoA C-butanoyltransferase (rxn00874_c0), EC 2.3.1.9, 2.3.1.16
   Acetyl-CoA + Butyryl-CoA <-> CoA + 3-Oxohexanoyl-CoA  (cytosol)
   Genes: QQR12065_1

4. Octanoyl-CoA:acetyl-CoA C-acyltransferase (rxn02680_c0), EC 2.3.1.9, 2.3.1.16
   Acetyl-CoA + Octanoyl-CoA <-> CoA + 3-Oxodecanoyl-CoA  (cytosol)
   Genes: QQR12065_1

5. myristoyl-CoA:acetylCoA C-myristoyltransferase (rxn02804_c0), EC 2.3.1.9, 2.3.1.16
   Acetyl-CoA + Myristoyl-CoA <-> CoA + 3-Oxopalmitoyl-CoA  (cytosol)
   Genes: QQR12065_1

6. Decanoyl-CoA:acetyl-CoA C-acyltransferase (rxn03243_c0), EC 2.3.1.9, 2.3.1.16
   Acetyl-CoA + Decanoyl-CoA <-> CoA + 3-Oxododecanoyl-CoA  (cytosol)
   Genes: QQR12065_1

7. Hexanoyl-CoA:acetyl-CoA C-acyltransferase (rxn03248_c0), EC 2.3.1.9, 2.3.1.16
   Acetyl-CoA + Hexanoyl-CoA <-> CoA + 3-Oxooctanoyl-CoA  (cytosol)
   Genes: QQR12065_1

8. rxn03796 (rxn03796_c0), EC 2.3.1.9, 2.3.1.16
   CoA + Benzoyl acetyl-CoA <-> H+ + Acetyl-CoA + Benzoyl-CoA  (cytosol)
   Genes: QQR12065_1

9. Acyl-CoA:acetyl-CoA C-acyltransferase (rxn05831_c0), EC 2.3.1.9, 2.3.1.16
   Acetyl-CoA + Acyl-CoA <-> CoA + 3-Oxoacyl-CoA  (cytosol)
   Genes: QQR12065_1

10. Lauroyl-CoA:acetyl-CoA C-acyltransferase (rxn06510_c0), EC 2.3.1.9, 2.3.1.16
   Acetyl-CoA + Lauroyl-CoA <-> CoA + 3-Oxotetradecanoyl-CoA  (cytosol)
   Genes: QQR12065_1

11. rxn07681 (rxn07681_c0), EC 2.3.1.9, 2.3.1.16
   Acetyl-CoA + OPC6-CoA <-> CoA + 3-Oxo-OPC8-CoA  (cytosol)
   Genes: QQR12065_1

12. rxn07685 (rxn07685_c0), EC 2.3.1.9, 2.3.1.16
   Acetyl-CoA + OPC4-CoA <-> CoA + 3-Oxo-OPC6-CoA  (cytosol)
   Genes: QQR12065_1

13. rxn07689 (rxn07689_c0), EC 2.3.1.9, 2.3.1.16
   Acetyl-CoA + (+)-7-Isojasmonic acid CoA <-> CoA + 3-Oxo-OPC4-CoA  (cytosol)
   Genes: QQR12065_1

14. rxn07727 (rxn07727_c0), EC 2.3.1.9, 2.3.1.16
   Acetyl-CoA + (4Z,7Z,10Z,13Z,16Z,19Z)-Docosahexaenoyl-CoA <-> CoA + (6Z,9Z,12Z,15Z,18Z,21Z)-3-Oxotetracosahexa-6,9,12,15,18,21-enoyl-CoA  (cytosol)
   Genes: QQR12065_1

15. rxn07743 (rxn07743_c0), EC 2.3.1.9, 2.3.1.16
   Acetyl-CoA + (4Z,7Z,10Z,13Z,16Z)-Docosapentaenoyl-CoA <-> CoA + (6Z,9Z,12Z,15Z,18Z)-3-Oxotetracosapenta-6,9,12,15,18-enoyl-CoA  (cytosol)
   Genes: QQR12065_1

16. 7-methyl-3-oxo-6-octenoyl-CoA:acetyl-CoA C-acyltransferase (rxn07880_c0), EC 2.3.1.9, 2.3.1.16
   CoA + 7-Methyl-3-oxo-6-octenoyl-CoA <-> Acetyl-CoA + 5-Methylhex-4-enoyl-CoA  (cytosol)
   Genes: QQR12065_1

17. 3-methylcrotonyl-CoA:acetyl-CoA C-acyltransferase (rxn07884_c0), EC 2.3.1.9, 2.3.1.16
   CoA + 5-Methyl-3-oxo-4-hexenoyl-CoA <-> H+ + Acetyl-CoA + Dimethylacryloyl-CoA  (cytosol)
   Genes: QQR12065_1

18. acetyl-CoA C-acyltransferase, putative / 3-ketoacyl-CoA thiolase, putative (rxn03288_c0), EC 2.3.1.9, 2.3.1.16
   CoA + 3alpha,7alpha-Dihydroxy-5beta-24-oxocholestanoyl-CoA -> Propionyl-CoA + Chenodeoxyglycocholoyl-CoA  (cytosol)
   Genes: QQR12065_1

19. 3-ketoacyl-CoA thiolase (rxn08767_c0), EC 2.3.1.9, 2.3.1.16
   CoA + 3-Oxostearoyl-CoA -> H+ + Acetyl-CoA + Palmitoyl-CoA  (cytosol)
   Genes: QQR12065_1